Transport, periplasmatic in Bacteroides thetaiotaomicron (part 2 of 2)
Subsystem of Bacteroides thetaiotaomicron 7330 (maitevs/proyecto_redes), a genome-scale metabolic model of Bacteroides thetaiotaomicron. It holds 207 reactions.
The model file names no subsystems; reactions are grouped by the subsystem or pathway that their identifiers have in BiGG, VMH, KEGG or MetaCyc, so a group may be only a fragment of its pathway.

reaction | equation | compartment | EC | gene rule | PMID
GNCORE1tex: GlcNAc-alpha-1,4-Core 1 diffusion extracellular to periplasm | GlcNAc-alpha-1,4-Core 1 [extracellular] <-> GlcNAc-alpha-1,4-Core 1 [periplasm] | several | - | - | -
GNCORE2tex: GlcNAc-alpha-1,4-Core 2 diffusion extracellular to periplasm | GlcNAc-alpha-1,4-Core 2 [extracellular] <-> GlcNAc-alpha-1,4-Core 2 [periplasm] | several | - | - | -
SER_THRtex: Protein-linked serine or threonine residue (O-glycosylation site) diffusion extracellular to periplasm | Protein-linked serine or threonine residue (O-glycosylation site) [extracellular] <-> Protein-linked serine or threonine residue (O-glycosylation site) [periplasm] | several | - | - | -
STN_ANTIGENtex: Sialyl-Tn antigen diffusion extracellular to periplasm | Sialyl-Tn antigen [extracellular] <-> Sialyl-Tn antigen [periplasm] | several | - | - | -
ST_ANTIGENtex: Sialyl-T antigen diffusion extracellular to periplasm | Sialyl-T antigen [extracellular] <-> Sialyl-T antigen [periplasm] | several | - | - | -
TN_ANTIGENtex: Tn antigen diffusion extracellular to periplasm | Tn antigen [extracellular] <-> Tn antigen [periplasm] | several | - | - | -
T_ANTIGENtex: T antigen (core 1) diffusion extracellular to periplasm | T antigen (core 1) [extracellular] <-> T antigen (core 1) [periplasm] | several | - | - | -
GSNt2rpp: Guanosine Transport in via Proton Symport Reversible, periplasmatic | Guanosine [periplasm] + H+ [periplasm] <-> Guanosine [cytosol] + H+ [cytosol] | several | - | - | -
DEXTRINtex: Dextrin diffusion extracellular to periplasm | Dextrin [extracellular] <-> Dextrin [periplasm] | several | - | - | -
DEXTRINabcpp: Dextrin uptake via ABC transporter, periplasmatic | ATP-energy [cytosol] + Dextrin [periplasm] + H2O [cytosol] -> ADP [cytosol] + Dextrin [cytosol] + H+ [cytosol] + phosphate [cytosol] | several | - | - | -
GTHOXti3pp: Oxidized glutathione irreversible uniport, periplasmatic | Oxidized glutathione [periplasm] -> Oxidized glutathione [cytosol] | several | - | - | -
TREabcpp: Trehalose  transport via ABC system, periplasmatic | ATP-energy [cytosol] + H2O [cytosol] + Trehalose [periplasm] -> ADP [cytosol] + H+ [cytosol] + phosphate [cytosol] + Trehalose [cytosol] | several | - | - | -
ISOBUTtex: Isobutyrate, 2-Methylpropanoate diffusion extracellular to periplasm | Isobutyrate, 2-Methylpropanoate [extracellular] <-> Isobutyrate, 2-Methylpropanoate [periplasm] | several | - | - | -
ISOBUTt2rpp: Isobutyrate transport via proton symport, periplasmatic | H+ [periplasm] + Isobutyrate, 2-Methylpropanoate [periplasm] <-> H+ [cytosol] + Isobutyrate, 2-Methylpropanoate [cytosol] | several | - | - | -
ISOCAPRtex: Isocaproate diffusion extracellular to periplasm | Isocaproate [extracellular] <-> Isocaproate [periplasm] | several | - | - | -
ISOCAPRt2rpp: Isocaproate transport via proton symport, periplasmatic | H+ [periplasm] + Isocaproate [periplasm] <-> H+ [cytosol] + Isocaproate [cytosol] | several | - | - | -
INULINtex: Chicory inulin, 30 monosaccharide units (29 fru, 1 glc) on average diffusion extracellular to periplasm | Chicory inulin [extracellular] <-> Chicory inulin [periplasm] | several | - | - | -
ACGALGLCURtex: Dimer GalNAc-GlcA diffusion extracellular to periplasm | Dimer GalNAc-GlcA [extracellular] <-> Dimer GalNAc-GlcA [periplasm] | several | - | - | -
ACGALIDOUR2Stex: Dimer GalNAc-IdoA2S diffusion extracellular to periplasm | Dimer GalNAc-IdoA2S [extracellular] <-> Dimer GalNAc-IdoA2S [periplasm] | several | - | - | -
ACGALIDOURtex: Dimer GalNAc-IdoA diffusion extracellular to periplasm | Dimer GalNAc-IdoA [extracellular] <-> Dimer GalNAc-IdoA [periplasm] | several | - | - | -
ARABINOGALtex: Larch arabinogalactan, gal/ara 6:1, small amount of glcur, MW ~ 116000 diffusion extracellular to periplasm | Larch arabinogalactan [extracellular] <-> Larch arabinogalactan [periplasm] | several | - | - | -
CSPG_AB_RESTtex: Not degradable product CSABCPASE_A/B, Gal4S-Gal-Xyl-L-Ser-protein diffusion extracellular to periplasm | Not degradable product CSABCPASE-A/B, Gal4S-Gal-Xyl-L-ser-protein [extracellular] <-> Not degradable product CSABCPASE-A/B, Gal4S-Gal-Xyl-L-ser-protein [periplasm] | several | - | - | -
CSPG_A_DEGRtex: Dimer GalNAc4S-GlcA diffusion extracellular to periplasm | Dimer GalNAc4S-GlcA [extracellular] <-> Dimer GalNAc4S-GlcA [periplasm] | several | - | - | -
CSPG_Atex: Chondroitin sulfate A (GalNAc4S-GlcA) proteoglycan diffusion extracellular to periplasm | Chondroitin sulfate A (GalNAc4S-GlcA) proteoglycan [extracellular] <-> Chondroitin sulfate A (GalNAc4S-GlcA) proteoglycan [periplasm] | several | - | - | -
CSPG_B_DEGRtex: Dimer GalNAc4S-IdoA2S diffusion extracellular to periplasm | Dimer GalNAc4S-IdoA2S [extracellular] <-> Dimer GalNAc4S-IdoA2S [periplasm] | several | - | - | -
CSPG_Btex: Chondroitin sulfate B / dermatan sulfate (IdoA2S-GalNAc4S) proteoglycan diffusion extracellular to periplasm | Chondroitin sulfate B / dermatan sulfate (IdoA2S-GalNAc4S) proteoglycan [extracellular] <-> Chondroitin sulfate B / dermatan sulfate (IdoA2S-GalNAc4S) proteoglycan [periplasm] | several | - | - | -
CSPG_C_DEGRtex: Dimer GalNAc6S-GlcA diffusion extracellular to periplasm | Dimer GalNAc6S-GlcA [extracellular] <-> Dimer GalNAc6S-GlcA [periplasm] | several | - | - | -
CSPG_C_RESTtex: Not degradable product CSABCPASE_C, Gal6S-Gal-Xyl-L-Ser-protein diffusion extracellular to periplasm | Not degradable product CSABCPASE-C, Gal6S-Gal-Xyl-L-ser-protein [extracellular] <-> Not degradable product CSABCPASE-C, Gal6S-Gal-Xyl-L-ser-protein [periplasm] | several | - | - | -
CSPG_Ctex: Chondroitin sulfate C (GalNAc6S-GlcA) proteoglycan diffusion extracellular to periplasm | Chondroitin sulfate C (GalNAc6S-GlcA) proteoglycan [extracellular] <-> Chondroitin sulfate C (GalNAc6S-GlcA) proteoglycan [periplasm] | several | - | - | -
HA_DEG1tex: Hyaluronan degradation product 1 diffusion extracellular to periplasm | Hyaluronan degradation product 1 [extracellular] <-> Hyaluronan degradation product 1 [periplasm] | several | - | - | -
HA_PRE1tex: Hyaluronan biosynthesis, precursor 1 diffusion extracellular to periplasm | Hyaluronan biosynthesis, precursor 1 [extracellular] <-> Hyaluronan biosynthesis, precursor 1 [periplasm] | several | - | - | -
HAtex: Hyaluronan diffusion extracellular to periplasm | Hyaluronan [extracellular] <-> Hyaluronan [periplasm] | several | - | - | -
HOMOGALtex: Homogalacturonan, 100 galacturonate residues. Assumed to be methylated/ acetylated in every 5th residue. Citrus HG consists of 7... <Preview truncated at 128 characters> | ''Homogalacturonan, 100 galacturonate residues. Assumed to be methylated/ acetylated in every 5th residue. Citrus HG consists of 7...'' <Preview truncated at 128 characters> [extracellular] <-> ''Homogalacturonan, 100 galacturonate residues. Assumed to be methylated/ acetylated in every 5th residue. Citrus HG consists of 7...'' <Preview truncated at 128 characters> [periplasm] | several | - | - | -
IDOURtex: L-iduronate diffusion extracellular to periplasm | L-iduronate [extracellular] <-> L-iduronate [periplasm] | several | - | - | -
KESTOPTtex: Kestopentaose (4 fru, 1 glc inulin-type fructo-oligosaccharide) diffusion extracellular to periplasm | Kestopentaose (4 fru, 1 glc inulin-type fructo-oligosaccharide) [extracellular] <-> Kestopentaose (4 fru, 1 glc inulin-type fructo-oligosaccharide) [periplasm] | several | - | - | -
KESTOTTRtex: Kestotetraose (3 fru, 1 glc inulin-type fructo-oligosaccharide) diffusion extracellular to periplasm | Kestotetraose (3 fru, 1 glc inulin-type fructo-oligosaccharide) [extracellular] <-> Kestotetraose (3 fru, 1 glc inulin-type fructo-oligosaccharide) [periplasm] | several | - | - | -
KESTOtex: Kestose (2 fru, 1 glc inulin-type fructo-oligosaccharide) diffusion extracellular to periplasm | Kestose (2 fru, 1 glc inulin-type fructo-oligosaccharide) [extracellular] <-> Kestose (2 fru, 1 glc inulin-type fructo-oligosaccharide) [periplasm] | several | - | - | -
PECTtex: Pectins diffusion extracellular to periplasm | Pectins [extracellular] <-> Pectins [periplasm] | several | - | - | -
RHAMNOGALURItex: Potato rhamnogalacturonan I transport extracellular to periplasmatic | Potato rhamnogalacturonan I, MW assumed ~200000, 62 galur, 20 rmn, 12 gal, 3 arab-L, 1 xyl-D (www.megazyme.com, PMID: 16661590) [extracellular] <-> Potato rhamnogalacturonan I, MW assumed ~200000, 62 galur, 20 rmn, 12 gal, 3 arab-L, 1 xyl-D (www.megazyme.com, PMID: 16661590) [periplasm] | several | - | - | -
AMYLOPECT900tex: Amylopectin, 900 repeat units diffusion extracellular to periplasm | Amylopectin, 900 repeat units [extracellular] <-> Amylopectin, 900 repeat units [periplasm] | several | - | - | -
AMYLOSE300tex: Amylose (n=300 repeat units, alpha-1,4-glc) diffusion extracellular to periplasm | Amylose (n=300 repeat units, alpha-1,4-glc) [extracellular] <-> Amylose (n=300 repeat units, alpha-1,4-glc) [periplasm] | several | - | - | -
ARABINAN101tex: Arabinan, polymer of 1,5-a-L-linked arabinofuranose units substituted by 1,3 or 1,2 linked branches, MW ~ 15000 Da (REF: www.meg... <Preview truncated at 128 characters> | Arabinan [extracellular] <-> Arabinan [periplasm] | several | - | - | -
ARABINOXYLtex: Arabinoxylan, 30 xyl_D, 18 arab_L, 3 gal, 3 glc_D diffusion extracellular to periplasm | Arabinoxylan [extracellular] <-> Arabinoxylan [periplasm] | several | - | - | -
DEXTRAN40tex: Dextran 40, 1,6-alpha-D-Glucan diffusion extracellular to periplasm | Dextran 40, 1,6-alpha-D-glucan [extracellular] <-> Dextran 40, 1,6-alpha-D-glucan [periplasm] | several | - | - | -
GAM26Stex: Glucosamine 2,6-sulfate diffusion extracellular to periplasm | Glucosamine 2,6-sulfate [extracellular] <-> Glucosamine 2,6-sulfate [periplasm] | several | - | - | -
HSPG_DEGR_10tex: Product AS3TASE_HS2, GlcN2S-IdoA-GlcNAc-GlcA-Gal-Gal-Xyl-L-Ser (protein) diffusion extracellular to periplasm | Heparan sulfate degradation product 10 [extracellular] <-> Heparan sulfate degradation product 10 [periplasm] | several | - | - | -
HSPG_DEGR_11tex: Product GAM2STASE_HS3, GlcN-IdoA-GlcNAc-GlcA-Gal-Gal-Xyl-L-Ser (protein) diffusion extracellular to periplasm | Heparan sulfate degradation product 11 [extracellular] <-> Heparan sulfate degradation product 11 [periplasm] | several | - | - | -
HSPG_DEGR_12tex: Product GLCNACASE_HS2, GlcA-GlcNAc-IdoA-Gal-Gal-Xyl-L-Ser (protein) diffusion extracellular to periplasm | Heparan sulfate degradation product 12 [extracellular] <-> Heparan sulfate degradation product 12 [periplasm] | several | - | - | -
HSPG_DEGR_13tex: Product GLCAASE_HS, GlcNAc-IdoA-Gal-Gal-Xyl-L-Ser (protein) diffusion extracellular to periplasm | Heparan sulfate degradation product 13 [extracellular] <-> Heparan sulfate degradation product 13 [periplasm] | several | - | - | -
HSPG_DEGR_14tex: Product GLCNACASE_HS3, IdoA-Gal-Gal-Xyl-L-Ser (protein) diffusion extracellular to periplasm | Heparan sulfate degradation product 14 [extracellular] <-> Heparan sulfate degradation product 14 [periplasm] | several | - | - | -
HSPG_DEGR_15tex: Product IDOURASE_HS3, Gal-Gal-Xyl-L-Ser (protein) diffusion extracellular to periplasm | Heparan sulfate degradation product 15 [extracellular] <-> Heparan sulfate degradation product 15 [periplasm] | several | - | - | -
HSPG_DEGR_1tex: Product 1 HEPARL1_e, IdoA-GlcN2,6diS-GlcA-GlcN2,3,6triS diffusion extracellular to periplasm | Heparan sulfate degradation product 1 [extracellular] <-> Heparan sulfate degradation product 1 [periplasm] | several | - | - | -
HSPG_DEGR_2tex: Product 2 HEPARL1_e, IdoA2S-GlcN2,6diS-IdoA2S-GlcNAc3S-GlcA-Gal-Gal-Xyl-L-Ser (protein) diffusion extracellular to periplasm | Heparan sulfate degradation product 2 [extracellular] <-> Heparan sulfate degradation product 2 [periplasm] | several | - | - | -
HSPG_DEGR_3tex: Product IDOURASE_HS1, GlcN2,6diS-GlcA-GlcN2,3,6triS diffusion extracellular to periplasm | Heparan sulfate degradation product 3 [extracellular] <-> Heparan sulfate degradation product 3 [periplasm] | several | - | - | -
HSPG_DEGR_4tex: Product AS6TASE_HS1, GlcN2S-GlcA-GlcN2,3diS diffusion extracellular to periplasm | Heparan sulfate degradation product 4 [extracellular] <-> Heparan sulfate degradation product 4 [periplasm] | several | - | - | -
HSPG_DEGR_5tex: Product AS3TASE_HS1, GlcN2S-GlcA-GlcN2S diffusion extracellular to periplasm | Heparan sulfate degradation product 5 [extracellular] <-> Heparan sulfate degradation product 5 [periplasm] | several | - | - | -
HSPG_DEGR_6tex: Product GAM2STASE_HS2, GlcN-GlcA-GlcN diffusion extracellular to periplasm | Heparan sulfate degradation product 6 [extracellular] <-> Heparan sulfate degradation product 6 [periplasm] | several | - | - | -
HSPG_DEGR_7tex: Product IS2TASE_HS1, IdoA-GlcN2,6diS-IdoA-GlcNAc3S-GlcA-Gal-Gal-Xyl-L-Ser (protein) diffusion extracellular to periplasm | Heparan sulfate degradation product 7 [extracellular] <-> Heparan sulfate degradation product 7 [periplasm] | several | - | - | -
HSPG_DEGR_8tex: Product IDOURASE_HS2, GlcN2,6diS-IdoA-GlcNAc3S-GlcA-Gal-Gal-Xyl-L-Ser (protein) diffusion extracellular to periplasm | Heparan sulfate degradation product 8 [extracellular] <-> Heparan sulfate degradation product 8 [periplasm] | several | - | - | -
HSPG_DEGR_9tex: Product AS6TASE_HS2, GlcN2S-IdoA-GlcNAc3S-GlcA-Gal-Gal-Xyl-L-Ser (protein) diffusion extracellular to periplasm | Heparan sulfate degradation product 9 [extracellular] <-> Heparan sulfate degradation product 9 [periplasm] | several | - | - | -
HSPG_RESTtex: Undegradable product GALASE_HS, Xyl-L-Ser (protein) diffusion extracellular to periplasm | Undegradable product Heparan sulfate [extracellular] <-> Undegradable product Heparan sulfate [periplasm] | several | - | - | -
HSPGtex: Heparan sulfate proteoglycan diffusion extracellular to periplasm | Heparan sulfate proteoglycan [extracellular] <-> Heparan sulfate proteoglycan [periplasm] | several | - | - | -
LEVAN1000tex: Levan, 1000 fructose units diffusion extracellular to periplasm | Levan, 1000 fructose units [extracellular] <-> Levan, 1000 fructose units [periplasm] | several | - | - | -
LEVANBtex: Levanbiose diffusion extracellular to periplasm | Levanbiose [extracellular] <-> Levanbiose [periplasm] | several | - | - | -
LEVANB_ABCpp: Levanbiose transport, periplasmatic | ATP-energy [cytosol] + H2O [cytosol] + Levanbiose [periplasm] -> ADP [cytosol] + H+ [cytosol] + Levanbiose [cytosol] + phosphate [cytosol] | several | - | - | -
LEVANTTRtex: Levantriose diffusion extracellular to periplasm | Levantriose [extracellular] <-> Levantriose [periplasm] | several | - | - | -
LEVANTTTRtex: Levantetraose diffusion extracellular to periplasm | Levantetraose [extracellular] <-> Levantetraose [periplasm] | several | - | - | -
PULLULAN1200tex: Pullulan (n=1200 repeat units, alpha-1,4 and alph-1,6 bounds) diffusion extracellular to periplasm | Pullulan (n=1200 repeat units, alpha-1,4 and alph-1,6 bounds) [extracellular] <-> Pullulan (n=1200 repeat units, alpha-1,4 and alph-1,6 bounds) [periplasm] | several | - | - | -
DMAtex: Dimethylamine diffusion extracellular to periplasm | Dimethylamine [extracellular] <-> Dimethylamine [periplasm] | several | - | - | -
DMAt2rpp: Dimethylamine transport via proton symport, reversible, periplasmatic | Dimethylamine [periplasm] + H+ [periplasm] <-> Dimethylamine [cytosol] + H+ [cytosol] | several | - | - | -
XYLOTTRtex: Xylooligosaccharide, xylotetraose diffusion extracellular to periplasm | Xylooligosaccharide, xylotetraose [extracellular] <-> Xylooligosaccharide, xylotetraose [periplasm] | several | - | - | -
XYLOTTRabcpp: Xylotetraose transport via ABC system, periplasmatic | ATP-energy [cytosol] + H2O [cytosol] + Xylooligosaccharide, xylotetraose [periplasm] -> ADP [cytosol] + H+ [cytosol] + phosphate [cytosol] + Xylooligosaccharide, xylotetraose [cytosol] | several | - | - | -
2OMFUCtex: 2-o-methylfucose (rare sugar in rhamnogalacturonan II) diffusion extracellular to periplasm | 2-o-methylfucose (rare sugar in rhamnogalacturonan II) [extracellular] <-> 2-o-methylfucose (rare sugar in rhamnogalacturonan II) [periplasm] | several | - | - | -
2OMXYLtex: 2-O-methylxylose (rare sugar in rhamnogalacturonan II) diffusion extracellular to periplasm | 2-O-methylxylose (rare sugar in rhamnogalacturonan II) [extracellular] <-> 2-O-methylxylose (rare sugar in rhamnogalacturonan II) [periplasm] | several | - | - | -
3DDLHEPTtex: 3-deoxy-d-lyxo-heptulosaric acid (rare sugar in rhamnogalacturonan II) diffusion extracellular to periplasm | 3-deoxy-d-lyxo-heptulosaric acid (rare sugar in rhamnogalacturonan II) [extracellular] <-> 3-deoxy-d-lyxo-heptulosaric acid (rare sugar in rhamnogalacturonan II) [periplasm] | several | - | - | -
ACERAtex: Aceric acid (3-C-carboxy-5-deoxy-l-xylose) (rare sugar in rhamnogalacturonan II) diffusion extracellular to periplasm | Aceric acid (3-C-carboxy-5-deoxy-l-xylose) (rare sugar in rhamnogalacturonan II) [extracellular] <-> Aceric acid (3-C-carboxy-5-deoxy-l-xylose) (rare sugar in rhamnogalacturonan II) [periplasm] | several | - | - | -
APIO_Dtex: D-Apiose (rare sugar in rhamnogalacturonan II) diffusion extracellular to periplasm | D-Apiose (rare sugar in rhamnogalacturonan II) [extracellular] <-> D-Apiose (rare sugar in rhamnogalacturonan II) [periplasm] | several | - | - | -
KDOtex: 3-Deoxy-D-manno-2-octulosonate diffusion extracellular to periplasm | 3-Deoxy-D-manno-2-octulosonate [extracellular] <-> 3-Deoxy-D-manno-2-octulosonate [periplasm] | several | - | - | -
MANNANtex: Alpha-mannan, yeast, has a MW of about 25000 (PMID: 5461381), equals ~ 140 mannose units. ID according to iMM904 diffusion extra... <Preview truncated at 128 characters> | Alpha-mannan, yeast, has a MW of about 25000 (PMID: 5461381), equals ~ 140 mannose units. ID according to iMM904 [extracellular] <-> Alpha-mannan, yeast, has a MW of about 25000 (PMID: 5461381), equals ~ 140 mannose units. ID according to iMM904 [periplasm] | several | - | - | -
PSICS_Dtex: D-Psicose diffusion extracellular to periplasm | D-Psicose [extracellular] <-> D-Psicose [periplasm] | several | - | - | -
PSICSabcpp: D-Psicose transport via ABC system, periplasmatic | ATP-energy [cytosol] + H2O [cytosol] + D-Psicose [periplasm] -> ADP [cytosol] + H+ [cytosol] + phosphate [cytosol] + D-Psicose [cytosol] | several | - | - | -
RHAMNOGALURIItex: Wine rhamnogalacturonan II transport extracellular to periplasmatic | ''Wine rhamnogalacturonan II, MW ~ 5-10 kDa, 37% galur, 16% rmn, 3% fuc-L, 11% arab-L, 6% gal, 5% glcur, 4% 2omfuc, 3% 2omxyl, 6% ...'' <Preview truncated at 128 characters> [extracellular] <-> ''Wine rhamnogalacturonan II, MW ~ 5-10 kDa, 37% galur, 16% rmn, 3% fuc-L, 11% arab-L, 6% gal, 5% glcur, 4% 2omfuc, 3% 2omxyl, 6% ...'' <Preview truncated at 128 characters> [periplasm] | several | - | - | -
GALACTANtex: Galactan (ECMDB21653) diffusion extracellular to periplasm | Galactan (ECMDB21653) [extracellular] <-> Galactan (ECMDB21653) [periplasm] | several | - | - | -
Cuabcpp: Copper transport via ABC system, periplasmatic | ATP-energy [cytosol] + Cu2+ [periplasm] + H2O [cytosol] -> ADP [cytosol] + Cu2+ [cytosol] + H+ [cytosol] + phosphate [cytosol] | several | - | - | -
Cut1pp: Copper export via ATPase, periplasmatic | ATP-energy [cytosol] + Cu2+ [cytosol] + H2O [cytosol] -> ADP [cytosol] + Cu2+ [periplasm] + H+ [cytosol] + phosphate [cytosol] | several | - | - | -
MG2abcpp: Magnesium transport via ABC system, periplasmatic | ATP-energy [cytosol] + H2O [cytosol] + Magnesium (Mg2+) [periplasm] -> ADP [cytosol] + H+ [cytosol] + Magnesium (Mg2+) [cytosol] + phosphate [cytosol] | several | - | - | -
MGt5pp: Magnesium transport in/out via permease (no H+), periplasmatic | Magnesium (Mg2+) [cytosol] <-> Magnesium (Mg2+) [periplasm] | several | - | - | -